One subsystem of Gut microbiome atlas model msp_0519, a genome-scale metabolic model of Prevotella sp. CAG:924 (metagenomic species pangenome msp_0519): 20 reactions.
The model file names no subsystems; reactions are grouped by the subsystem or pathway that their identifiers have in BiGG, VMH, KEGG or MetaCyc, so a group may be only a fragment of its pathway.

1. beta-D-Glucoside glucohydrolase, EC 3.2.1.21
   H2O + CELB => 2 beta-D-Glucose  (cytosol)

2. 1,4-beta-D-Glucan glucohydrolase, EC 3.2.1.74, 3.2.1.21
   H2O + CELB => 2 D-Glucose  (cytosol)

3. Amylomaltase (maltotriose), EC 2.4.1.25
   Maltose + Amylotriose <=> D-Glucose + Maltotetraose  (cytosol)

4. Amylomaltase (maltotetraose), EC 2.4.1.25
   Maltose + Maltotetraose <=> D-Glucose + Maltopentaose  (cytosol)

5. Amylomaltase (maltopentaose), EC 2.4.1.25
   Maltose + Maltopentaose <=> D-Glucose + Maltohexaose  (cytosol)

6. UDP-D-glucuronate carboxy-lyase, EC 4.1.1.35
   H+ + UDPglucuronate <=> CO2 + UDP-xylose  (cytosol)

7. UDPglucuronate 4-epimerase, EC 5.1.3.6
   UDPglucuronate <=> UDPgalacturonate  (cytosol)

8. beta-D-Glucose 1-phosphate 1,6-phosphomutase, EC 5.4.2.6
   beta-D-Glucose 1-phosphate <=> beta-D-Glucose 6-phosphate  (cytosol)

9. Protein-N(pai)-phosphohistidine:sugar N(pai)-phosphotransferase, EC 2.7.1.69
   H+ + Sucrose + Protein N-pros-phosphohistidine => 6-Phosphosucrose + Protein histidine  (cytosol)

10. Dextrin 6-alpha-D-glucanohydrolase, EC 3.2.1.33
   H2O + Starch => D-Glucose + Amylose  (cytosol)

11. 1,4-alpha-D-Glucan:orthophosphate alpha-D-glucosyltransferase, EC 2.4.1.1
   Phosphate + H+ + Starch <=> Glucose-1-phosphate + Amylose  (cytosol)

12. ATP:alpha-D-glucose-1-phosphate adenyltransferase, EC 2.7.7.27
   ATP + Glucose-1-phosphate <=> PPi + ADPglucose  (cytosol)

13. Cyclomaltodextrin dextrin-hydrolase (decyclizing), EC 3.2.1.54
   H2O + Cyclomaltodextrin => Maltodextrin  (cytosol)

14. D-Glucoside glucohydrolase, EC 3.2.1.21
   H2O + D-Glucoside => D-Glucose + ROH  (cytosol)

15. rxn11965, EC 2.7.1.69
   H+ + TRHL + Protein N-pros-phosphohistidine => Trehalose 6-phosphate + Protein histidine  (cytosol)

16. alpha,alpha-Trehalose-6-phosphate phosphoglucohydrolase, EC 3.2.1.122, 3.2.1.93
   H2O + Trehalose 6-phosphate => D-Glucose + D-glucose-6-phosphate  (cytosol)

17. 1,4-alpha-D-Glucan maltohydrolase, EC 3.2.1.2
   Starch => 4 D-Glucose + Maltose  (cytosol)

18. alpha-D-Glucoside glucohydrolase, EC 3.2.1.20
   H2O + Maltose => 2 D-Glucose  (cytosol)

19. Protein-N(pai)-phosphohistidine:sugar N(pai)-phosphotransferase, EC 2.7.1.69
   H+ + Maltose + Protein N-pros-phosphohistidine => maltose-6-phosphate + Protein histidine  (cytosol)

20. Maltose-6'-phosphate 6-phosphoglucohydrolase, EC 3.2.1.122
   H2O + maltose-6-phosphate => D-Glucose + D-glucose-6-phosphate  (cytosol)

Subsystem: Starch and sucrose metabolism